A KEGG organism pathway
Organism: Lysinibacillus fusiformis (Prokaryotes > Bacteria > Bacilli > Lysinibacillus) (part 1 of 2)
Genes are placed on KEGG's reference pathway by orthology. The organism may not use every step.

## Reaction sequence 1
1. Cob(II)yrinate a,c diamide => Adenosyl cobyrinate a,c diamide. 2 ATP + 2 Cob(II)yrinate a,c diamide + [Reduced NADPH---hemoprotein reductase] <=> 2 Triphosphate + 2 Adenosyl cobyrinate a,c diamide + [Oxidized NADPH---hemoprotein reductase] (R12184, EC 2.5.1.17). Catalysed by cob(I)alamin adenosyltransferase: HR49_02210, HR49_21175; cob(I)alamin adenosyltransferase: HR49_09370.
2. Adenosyl cobyrinate a,c diamide => Adenosyl cobyrinate hexaamide. Adenosyl cobyrinate a,c diamide + 4 L-Glutamine + 4 ATP + 4 H2O <=> Adenosyl cobyrinate hexaamide + 4 L-Glutamate + 4 Orthophosphate + 4 ADP (R05225, EC 6.3.5.10). Catalysed by adenosylcobyric acid synthase: HR49_09375.
3. Adenosyl cobyrinate hexaamide => Adenosyl cobinamide. ATP + Adenosyl cobyrinate hexaamide + (R)-1-Aminopropan-2-ol <=> ADP + Orthophosphate + Adenosyl cobinamide (R07302, EC 6.3.1.10). Catalysed by adenosylcobinamide-phosphate synthase: HR49_14075.
4. Adenosyl cobinamide => Adenosyl cobinamide phosphate. Adenosyl cobinamide + ATP <=> Adenosyl cobinamide phosphate + ADP (R05221, EC 2.7.1.156). Catalysed by adenosylcobinamide kinase / adenosylcobinamide-phosphate guanylyltransferase: HR49_14045, HR49_14060. Alternatively: Adenosyl cobinamide + GTP <=> Adenosyl cobinamide phosphate + GDP (R06558, EC 2.7.1.156). Catalysed by adenosylcobinamide kinase / adenosylcobinamide-phosphate guanylyltransferase: HR49_14045, HR49_14060.
- Alternative to steps 3-4: Adenosyl cobyrinate hexaamide => Adenosyl cobinamide phosphate. Adenosyl cobyrinate hexaamide + D-1-Aminopropan-2-ol O-phosphate + ATP <=> Adenosyl cobinamide phosphate + ADP + Orthophosphate (R06529, EC 6.3.1.10). Catalysed by adenosylcobinamide-phosphate synthase: HR49_14075.
5. Adenosyl cobinamide phosphate => Adenosine-GDP-cobinamide. Adenosyl cobinamide phosphate + GTP <=> Adenosine-GDP-cobinamide + Diphosphate (R05222, EC 2.7.7.62). Catalysed by adenosylcobinamide kinase / adenosylcobinamide-phosphate guanylyltransferase: HR49_14045, HR49_14060.
6. New starting compound: Dimethylbenzimidazole => N1-(5-Phospho-alpha-D-ribosyl)-5,6-dimethylbenzimidazole. Nicotinate D-ribonucleotide + Dimethylbenzimidazole <=> Nicotinate + N1-(5-Phospho-alpha-D-ribosyl)-5,6-dimethylbenzimidazole + H+ (R04148, EC 2.4.2.21). Catalysed by nicotinate-nucleotide--dimethylbenzimidazole phosphoribosyltransferase: cobT (HR49_17910).
7. N1-(5-Phospho-alpha-D-ribosyl)-5,6-dimethylbenzimidazole => alpha-Ribazole. N1-(5-Phospho-alpha-D-ribosyl)-5,6-dimethylbenzimidazole + H2O <=> alpha-Ribazole + Orthophosphate (R04594, EC 3.1.3.73). Catalysed by alpha-ribazole phosphatase: HR49_14050.
8. Adenosine-GDP-cobinamide + alpha-Ribazole => Cobamide coenzyme. Cobamide coenzyme + GMP <=> Adenosine-GDP-cobinamide + alpha-Ribazole (R05223, EC 2.7.8.26). Catalysed by adenosylcobinamide-GDP ribazoletransferase: HR49_14055.

## Reaction sequence 2
1. L-Glutamyl-tRNA(Glu) => (S)-4-Amino-5-oxopentanoate. L-Glutamyl-tRNA(Glu) + NADPH + H+ <=> (S)-4-Amino-5-oxopentanoate + tRNA(Glu) + NADP+ (R04109, EC 1.2.1.70). Catalysed by glutamyl-tRNA reductase: HR49_07070.
2. (S)-4-Amino-5-oxopentanoate => 5-Aminolevulinate. 5-Aminolevulinate <=> (S)-4-Amino-5-oxopentanoate (R02272, EC 5.4.3.8). Catalysed by glutamate-1-semialdehyde 2,1-aminomutase: HR49_03940, HR49_07095.
3. 5-Aminolevulinate => Porphobilinogen. 2 5-Aminolevulinate <=> Porphobilinogen + 2 H2O (R00036, EC 4.2.1.24). Catalysed by porphobilinogen synthase: HR49_07090.
4. Porphobilinogen => Hydroxymethylbilane. 4 Porphobilinogen + H2O <=> Hydroxymethylbilane + 4 Ammonia (R00084, EC 2.5.1.61). Catalysed by hydroxymethylbilane synthase: HR49_07080.
5. Hydroxymethylbilane => Uroporphyrinogen III. Hydroxymethylbilane <=> Uroporphyrinogen III + H2O (R03165, EC 4.2.1.75). Catalysed by uroporphyrinogen-III synthase: HR49_07085.
6. Uroporphyrinogen III => Coproporphyrinogen III. Uroporphyrinogen III <=> Coproporphyrinogen III + 4 CO2 (R03197, EC 4.1.1.37). Catalysed by uroporphyrinogen decarboxylase: HR49_04375.
7. Coproporphyrinogen III => Coproporphyrin III. Coproporphyrinogen III + 3 Oxygen <=> Coproporphyrin III + 3 Hydrogen peroxide (R04178, EC 1.3.3.15). Catalysed by protoporphyrinogen/coproporphyrinogen III oxidase: HR49_03105, HR49_04385.
8. Coproporphyrin III => Fe-coproporphyrin III. Fe-coproporphyrin III + 2 H+ <=> Coproporphyrin III + Fe2+ (R11329, EC 4.99.1.9). Catalysed by protoporphyrin/coproporphyrin ferrochelatase: HR49_04380.
9. Fe-coproporphyrin III => Heme. Fe-coproporphyrin III + 2 Hydrogen peroxide <=> Heme + 2 CO2 + 4 H2O (R11522, EC 1.3.98.5). Catalysed by hydrogen peroxide-dependent heme synthase: HR49_21280.

## Reaction sequence 3
1. L-Glutamyl-tRNA(Glu) => (S)-4-Amino-5-oxopentanoate. Reaction R04109 (HR49_07070), as in step 1 of reaction sequence 2.
2. (S)-4-Amino-5-oxopentanoate => 5-Aminolevulinate. Reaction R02272 (HR49_03940, HR49_07095), as in step 2 of reaction sequence 2.
3. 5-Aminolevulinate => Porphobilinogen. Reaction R00036 (HR49_07090), as in step 3 of reaction sequence 2.
4. Porphobilinogen => Hydroxymethylbilane. Reaction R00084 (HR49_07080), as in step 4 of reaction sequence 2.
5. Hydroxymethylbilane => Uroporphyrinogen III. Reaction R03165 (HR49_07085), as in step 5 of reaction sequence 2.
6. Uroporphyrinogen III => Precorrin 2. 2 S-Adenosyl-L-methionine + Uroporphyrinogen III <=> 2 S-Adenosyl-L-homocysteine + Precorrin 2 (R03194, EC 2.1.1.107). Catalysed by uroporphyrin-III C-methyltransferase: HR49_05285, HR49_09360.
7. Precorrin 2 => Sirohydrochlorin. Precorrin 2 + NAD+ <=> Sirohydrochlorin + NADH + H+ (R03947, EC 1.3.1.76). Catalysed by precorrin-2 dehydrogenase: HR49_09355.
8. Sirohydrochlorin => Siroheme. Siroheme + 2 H+ <=> Fe2+ + Sirohydrochlorin (R02864, EC 4.99.1.4). Catalysed by sirohydrochlorin ferrochelatase: HR49_05290.

## Reaction sequence 4 (genes listed for only part of it)
1. GTP => Formamidopyrimidine nucleoside triphosphate. GTP + H2O <=> Formamidopyrimidine nucleoside triphosphate (R00428, EC 3.5.4.16). Catalysed by GTP cyclohydrolase IA: HR49_16635.
2. Formamidopyrimidine nucleoside triphosphate => 2,5-Diaminopyrimidine nucleoside triphosphate. Formamidopyrimidine nucleoside triphosphate + H2O <=> 2,5-Diaminopyrimidine nucleoside triphosphate + Formate (R05046, EC 3.5.4.16). Catalysed by GTP cyclohydrolase IA: HR49_16635.
3. 2,5-Diaminopyrimidine nucleoside triphosphate <=> 2,5-Diamino-6-(5'-triphosphoryl-3',4'-trihydroxy-2'-oxopentyl)-amino-4-oxopyrimidine (R05048, EC 3.5.4.16). Catalysed by GTP cyclohydrolase IA: HR49_16635.
4. 2,5-Diamino-6-(5'-triphosphoryl-3',4'-trihydroxy-2'-oxopentyl)-amino-4-oxopyrimidine => 7,8-Dihydroneopterin 3'-triphosphate. 7,8-Dihydroneopterin 3'-triphosphate + H2O <=> 2,5-Diamino-6-(5'-triphosphoryl-3',4'-trihydroxy-2'-oxopentyl)-amino-4-oxopyrimidine (R04639, EC 3.5.4.16). Catalysed by GTP cyclohydrolase IA: HR49_16635.
5. 7,8-Dihydroneopterin 3'-triphosphate => Dihydroneopterin phosphate. Reaction R04638. No gene is listed for this step.
6. Dihydroneopterin phosphate => 7,8-Dihydroneopterin. Reaction R04621. No gene is listed for this step.
- Alternative to steps 5-6: 7,8-Dihydroneopterin 3'-triphosphate => 7,8-Dihydroneopterin. 7,8-Dihydroneopterin 3'-triphosphate + 3 H2O <=> 7,8-Dihydroneopterin + 3 Orthophosphate (R04620, EC 3.1.3.1). Catalysed by alkaline phosphatase: HR49_04710.
7. 7,8-Dihydroneopterin => 6-(Hydroxymethyl)-7,8-dihydropterin. 7,8-Dihydroneopterin <=> Glycolaldehyde + 6-(Hydroxymethyl)-7,8-dihydropterin (R03504, EC 4.1.2.25). Catalysed by 7,8-dihydroneopterin aldolase/epimerase/oxygenase: HR49_23360.
8. 6-(Hydroxymethyl)-7,8-dihydropterin => 6-Hydroxymethyl-7,8-dihydropterin diphosphate. ATP + 6-(Hydroxymethyl)-7,8-dihydropterin <=> AMP + 6-Hydroxymethyl-7,8-dihydropterin diphosphate (R03503, EC 2.7.6.3). Catalysed by 2-amino-4-hydroxy-6-hydroxymethyldihydropteridine diphosphokinase: HR49_23355.
9. From the product of step 7: 6-(Hydroxymethyl)-7,8-dihydropterin => Dihydropteroate. 6-(Hydroxymethyl)-7,8-dihydropterin + 4-Aminobenzoate <=> Dihydropteroate + H2O (R03066, EC 2.5.1.15). Catalysed by dihydropteroate synthase: HR49_23365.
10. From the product of step 8: 6-Hydroxymethyl-7,8-dihydropterin diphosphate => Dihydropteroate. 6-Hydroxymethyl-7,8-dihydropterin diphosphate + 4-Aminobenzoate <=> Diphosphate + Dihydropteroate (R03067, EC 2.5.1.15). Catalysed by dihydropteroate synthase: HR49_23365.
11. Dihydropteroate => Dihydrofolate. ATP + Dihydropteroate + L-Glutamate <=> ADP + Orthophosphate + Dihydrofolate (R02237, EC 6.3.2.12, 6.3.2.17). Catalysed by dihydrofolate synthase / folylpolyglutamate synthase: HR49_07120, HR49_07125.
12. Dihydrofolate <=> Tetrahydrofolate. Tetrahydrofolate + NAD+ <=> Dihydrofolate + NADH + H+ (R00936, EC 1.5.1.3). Catalysed by dihydrofolate reductase: HR49_12970. Alternatively: Tetrahydrofolate + NADP+ <=> Dihydrofolate + NADPH + H+ (R00939, EC 1.5.1.3). Catalysed by dihydrofolate reductase: HR49_12970.

## Reaction sequence 5
1. UMP <=> UDP. ATP + UMP <=> ADP + UDP (R00158, EC 2.7.4.22). Catalysed by uridylate kinase: pyrH (HR49_18340).
2. UDP <=> UTP. ATP + UDP <=> ADP + UTP (R00156, EC 2.7.4.6). Catalysed by nucleoside-diphosphate kinase: HR49_16610.
3. UTP => CTP. ATP + UTP + Ammonia <=> ADP + Orthophosphate + CTP (R00571, EC 6.3.4.2). Catalysed by CTP synthase: HR49_21130. Alternatively: ATP + UTP + L-Glutamine + H2O <=> ADP + Orthophosphate + CTP + L-Glutamate (R00573, EC 6.3.4.2). Catalysed by CTP synthase: HR49_21130.
4. CTP <=> CDP. ATP + CDP <=> ADP + CTP (R00570, EC 2.7.4.6). Catalysed by nucleoside-diphosphate kinase: HR49_16610.

## Reaction sequence 6
1. L-Aspartate => Iminoaspartate. L-Aspartate + Oxygen <=> Iminoaspartate + Hydrogen peroxide (R00481, EC 1.4.3.16). Catalysed by L-aspartate oxidase: HR49_05605.
2. Iminoaspartate => Quinolinate. Quinolinate + 2 H2O + Orthophosphate <=> Iminoaspartate + Glycerone phosphate (R04292, EC 2.5.1.72). Catalysed by quinolinate synthase: HR49_05595.
3. Quinolinate => Nicotinate D-ribonucleotide. Nicotinate D-ribonucleotide + Diphosphate + CO2 <=> Quinolinate + 5-Phospho-alpha-D-ribose 1-diphosphate (R03348, EC 2.4.2.19). Catalysed by nicotinate-nucleotide pyrophosphorylase (carboxylating): HR49_05600.
4. Nicotinate D-ribonucleotide => Deamino-NAD+. ATP + Nicotinate D-ribonucleotide <=> Diphosphate + Deamino-NAD+ (R03005, EC 2.7.7.18). Catalysed by nicotinate-nucleotide adenylyltransferase: nadD (HR49_07620), HR49_22730.
5. Deamino-NAD+ => NAD+. ATP + Deamino-NAD+ + Ammonia <=> AMP + Diphosphate + NAD+ (R00189, EC 6.3.1.5). Catalysed by NAD+ synthase: HR49_03175.

## Reaction sequence 7
1. Pantothenate => D-4'-Phosphopantothenate. ATP + Pantothenate <=> ADP + D-4'-Phosphopantothenate (R03018, EC 2.7.1.33). Catalysed by type III pantothenate kinase: HR49_23400; type II pantothenate kinase: HR49_15365.
2. D-4'-Phosphopantothenate => (R)-4'-Phosphopantothenoyl-L-cysteine. CTP + D-4'-Phosphopantothenate + L-Cysteine <=> CMP + Diphosphate + (R)-4'-Phosphopantothenoyl-L-cysteine (R04231, EC 6.3.2.5). Catalysed by phosphopantothenoylcysteine decarboxylase / phosphopantothenate---cysteine ligase: HR49_18800.
3. (R)-4'-Phosphopantothenoyl-L-cysteine => Pantetheine 4'-phosphate. (R)-4'-Phosphopantothenoyl-L-cysteine <=> Pantetheine 4'-phosphate + CO2 (R03269, EC 4.1.1.36). Catalysed by phosphopantothenoylcysteine decarboxylase / phosphopantothenate---cysteine ligase: HR49_18800.
4. Pantetheine 4'-phosphate => Dephospho-CoA. ATP + Pantetheine 4'-phosphate <=> Diphosphate + Dephospho-CoA (R03035, EC 2.7.7.3). Catalysed by pantetheine-phosphate adenylyltransferase: coaD (HR49_19130).
5. Dephospho-CoA => CoA. ATP + Dephospho-CoA <=> ADP + CoA (R00130, EC 2.7.1.24). Catalysed by dephospho-CoA kinase: HR49_06470.

## Reaction sequence 8
1. GTP => (8S)-3',8-Cyclo-7,8-dihydroguanosine 5'-triphosphate. GTP + S-Adenosyl-L-methionine + Reduced acceptor <=> (8S)-3',8-Cyclo-7,8-dihydroguanosine 5'-triphosphate + 5'-Deoxyadenosine + L-Methionine + Acceptor (R09394, EC 4.1.99.22). Catalysed by GTP 3',8-cyclase: HR49_09875.
2. (8S)-3',8-Cyclo-7,8-dihydroguanosine 5'-triphosphate => Precursor Z. (8S)-3',8-Cyclo-7,8-dihydroguanosine 5'-triphosphate + H2O <=> Precursor Z + Diphosphate (R11372, EC 4.6.1.17). Catalysed by cyclic pyranopterin monophosphate synthase: HR49_09880.
3. Precursor Z => Molybdopterin. Precursor Z + 2 Thiocarboxy-[sulfur-carrier protein] <=> Molybdopterin + 2 Sulfur-carrier protein (R09395, EC 2.8.1.12). Catalysed by molybdopterin synthase catalytic subunit: HR49_09910.
4. Molybdopterin => Adenylated molybdopterin. ATP + Molybdopterin <=> Diphosphate + Adenylated molybdopterin (R09726, EC 2.7.7.75). Catalysed by molybdopterin adenylyltransferase: HR49_09890.
5. Adenylated molybdopterin => Molybdoenzyme molybdenum cofactor. Adenylated molybdopterin + Molybdate <=> Molybdoenzyme molybdenum cofactor + AMP + H2O (R09735, EC 2.10.1.1). Catalysed by molybdopterin molybdotransferase: HR49_09900.

## Reaction sequence 9
1. IMP => N6-(1,2-Dicarboxyethyl)-AMP. GTP + IMP + L-Aspartate <=> GDP + Orthophosphate + N6-(1,2-Dicarboxyethyl)-AMP (R01135, EC 6.3.4.4). Catalysed by adenylosuccinate synthase: HR49_00210.
2. N6-(1,2-Dicarboxyethyl)-AMP => AMP. N6-(1,2-Dicarboxyethyl)-AMP <=> Fumarate + AMP (R01083, EC 4.3.2.2). Catalysed by adenylosuccinate lyase: HR49_03375.
3. AMP => ADP. ATP + AMP <=> 2 ADP (R00127, EC 2.7.4.3). Catalysed by adenylate kinase: HR49_00995.
4. ADP => ATP. ATP + NDP <=> ADP + Nucleoside triphosphate (R00331, EC 2.7.4.6). Catalysed by nucleoside-diphosphate kinase: HR49_16610.

## Reaction sequence 10
1. Tetrahydrofolate => 5,10-Methylenetetrahydrofolate. 5,10-Methylenetetrahydrofolate + Glycine + H2O <=> Tetrahydrofolate + L-Serine (R00945, EC 2.1.2.1). Catalysed by glycine hydroxymethyltransferase: HR49_21005.
2. 5,10-Methylenetetrahydrofolate <=> 5,10-Methenyltetrahydrofolate. 5,10-Methylenetetrahydrofolate + NADP+ <=> 5,10-Methenyltetrahydrofolate + NADPH (R01220, EC 1.5.1.5). Catalysed by methylenetetrahydrofolate dehydrogenase (NADP+) / methenyltetrahydrofolate cyclohydrolase: HR49_08920.
3. 5,10-Methenyltetrahydrofolate <=> 10-Formyltetrahydrofolate. 5,10-Methenyltetrahydrofolate + H2O <=> 10-Formyltetrahydrofolate + H+ (R01655, EC 3.5.4.9). Catalysed by methylenetetrahydrofolate dehydrogenase (NADP+) / methenyltetrahydrofolate cyclohydrolase: HR49_08920.
4. 10-Formyltetrahydrofolate => Tetrahydrofolate. Tetrahydrofolate + Formate + ATP <=> ADP + Orthophosphate + 10-Formyltetrahydrofolate (R00943, EC 6.3.4.3). Catalysed by formate--tetrahydrofolate ligase: HR49_15210.

## Reaction sequence 11
1. Octanoyl-[acp] => [Glycine cleavage system H]-N6-octanoyl-L-lysine. Octanoyl-[acp] + Glycine cleavage system H <=> [Glycine cleavage system H]-N6-octanoyl-L-lysine + Acyl-carrier protein (R12428, EC 2.3.1.181). Catalysed by lipoyl(octanoyl) transferase: HR49_08795.
2. [Glycine cleavage system H]-N6-octanoyl-L-lysine => Dihydrolipoylprotein. [Glycine cleavage system H]-N6-octanoyl-L-lysine + [Fe-S] cluster scaffold protein carrying a [4Fe-4S]2+ cluster + 2 S-Adenosyl-L-methionine + 2 Reduced [2Fe-2S] ferredoxin + 8 H+ <=> Dihydrolipoylprotein + [Fe-S] cluster scaffold protein + 2 Hydrogen sulfide + 4 Fe2+ + 2 L-Methionine + 2 5'-Deoxyadenosine + 2 Oxidized [2Fe-2S] ferredoxin (R12424, EC 2.8.1.8). Catalysed by lipoyl synthase: HR49_05170.
3. Dihydrolipoylprotein => Enzyme N6-(dihydrolipoyl)lysine. Dihydrolipoylprotein + Lipoyl-carrier protein E2 <=> Glycine cleavage system H + Enzyme N6-(dihydrolipoyl)lysine (R12432, EC 2.3.1.204). Catalysed by lipoyl-[GcvH]:protein N-lipoyltransferase: HR49_21275.

## Reaction sequence 12
1. Uroporphyrinogen III => Precorrin 2. Reaction R03194 (HR49_05285, HR49_09360), as in step 6 of reaction sequence 3.
2. Precorrin 2 => Sirohydrochlorin. Reaction R03947 (HR49_09355), as in step 7 of reaction sequence 3.
3. Sirohydrochlorin => Cobalt-sirohydrochlorin. Sirohydrochlorin + Cobalt ion <=> Cobalt-sirohydrochlorin + 2 H+ (R05807, EC 4.99.1.3). Catalysed by sirohydrochlorin cobaltochelatase: HR49_09310.
4. Cobalt-sirohydrochlorin => Cobalt-factor III. Cobalt-sirohydrochlorin + S-Adenosyl-L-methionine <=> Cobalt-factor III + S-Adenosyl-L-homocysteine (R05808, EC 2.1.1.151). Catalysed by precorrin-2/cobalt-factor-2 C20-methyltransferase: HR49_09335.
5. Cobalt-factor III => Cobalt-precorrin 4. S-Adenosyl-L-methionine + Cobalt-factor III + Reduced acceptor <=> S-Adenosyl-L-homocysteine + Cobalt-precorrin 4 + Acceptor (R11580, EC 2.1.1.272). Catalysed by precorrin-3B C17-methyltransferase / cobalt-factor III methyltransferase: HR49_01340, HR49_12990; cobalt-factor III methyltransferase: HR49_09305.
6. Cobalt-precorrin 4 => Cobalt-precorrin 5A. Cobalt-precorrin 4 + S-Adenosyl-L-methionine <=> Cobalt-precorrin 5A + S-Adenosyl-L-homocysteine (R05810, EC 2.1.1.271). Catalysed by precorrin-4/cobalt-precorrin-4 C11-methyltransferase: HR49_09340.
7. Cobalt-precorrin 5A => Cobalt-precorrin 5B. Cobalt-precorrin 5A + H2O <=> Cobalt-precorrin 5B + Acetaldehyde (R07772, EC 3.7.1.12). Catalysed by cobalt-precorrin 5A hydrolase: HR49_09345.
8. Cobalt-precorrin 5B => Cobalt-precorrin 6. Cobalt-precorrin 5B + S-Adenosyl-L-methionine <=> Cobalt-precorrin 6 + S-Adenosyl-L-homocysteine (R07773, EC 2.1.1.195). Catalysed by cobalt-precorrin-5B (C1)-methyltransferase: HR49_09325.
9. Cobalt-precorrin 6 => Cobalt-dihydro-precorrin 6. Cobalt-precorrin 6 + NADH + H+ <=> Cobalt-dihydro-precorrin 6 + NAD+ (R05812, EC 1.3.1.106). Catalysed by precorrin-6A/cobalt-precorrin-6A reductase: HR49_09315.
10. Cobalt-dihydro-precorrin 6 => Cobalt-precorrin 7. Cobalt-dihydro-precorrin 6 + S-Adenosyl-L-methionine <=> Cobalt-precorrin 7 + S-Adenosyl-L-homocysteine + CO2 (R07774, EC 2.1.1.196). Catalysed by precorrin-6B C5,15-methyltransferase / cobalt-precorrin-6B C5,C15-methyltransferase: HR49_09330.
11. Cobalt-precorrin 7 => Cobalt-precorrin 8. Cobalt-precorrin 7 + S-Adenosyl-L-methionine <=> Cobalt-precorrin 8 + S-Adenosyl-L-homocysteine (R07775, EC 2.1.1.289). Catalysed by precorrin-6B C5,15-methyltransferase / cobalt-precorrin-6B C5,C15-methyltransferase: HR49_09330.
12. Cobalt-precorrin 8 <=> Cobyrinate (R05814, EC 5.4.99.60). Catalysed by precorrin-8X/cobalt-precorrin-8 methylmutase: HR49_09320.
13. Cobyrinate => Cob(II)yrinate a,c diamide. Cobyrinate + 2 L-Glutamine + 2 ATP + 2 H2O <=> Cob(II)yrinate a,c diamide + 2 L-Glutamate + 2 ADP + 2 Orthophosphate (R05815, EC 6.3.5.11). Catalysed by cobyrinic acid a,c-diamide synthase: HR49_09350.

## Reaction sequence 13
1. L-Glutamate => L-Glutamyl-tRNA(Glu). tRNA(Glu) + L-Glutamate + ATP <=> L-Glutamyl-tRNA(Glu) + Diphosphate + AMP (R05578, EC 6.1.1.24). Catalysed by nondiscriminating glutamyl-tRNA synthetase: HR49_00755.
2. L-Glutamyl-tRNA(Glu) => (S)-4-Amino-5-oxopentanoate. Reaction R04109 (HR49_07070), as in step 1 of reaction sequence 2.
3. (S)-4-Amino-5-oxopentanoate => 5-Aminolevulinate. Reaction R02272 (HR49_03940, HR49_07095), as in step 2 of reaction sequence 2.
4. 5-Aminolevulinate => Porphobilinogen. Reaction R00036 (HR49_07090), as in step 3 of reaction sequence 2.
5. Porphobilinogen => Hydroxymethylbilane. Reaction R00084 (HR49_07080), as in step 4 of reaction sequence 2.
6. Hydroxymethylbilane => Uroporphyrinogen III. Reaction R03165 (HR49_07085), as in step 5 of reaction sequence 2.
7. Uroporphyrinogen III => Coproporphyrinogen III. Reaction R03197 (HR49_04375), as in step 6 of reaction sequence 2.
8. Coproporphyrinogen III => Protoporphyrinogen IX. Coproporphyrinogen III + 2 S-Adenosyl-L-methionine <=> Protoporphyrinogen IX + 2 CO2 + 2 L-Methionine + 2 5'-Deoxyadenosine (R06895, EC 1.3.98.3). Catalysed by oxygen-independent coproporphyrinogen III oxidase: HR49_04245, HR49_07845.
9. Protoporphyrinogen IX => Protoporphyrin. Protoporphyrinogen IX + 3 Oxygen <=> Protoporphyrin + 3 Hydrogen peroxide (R03222, EC 1.3.3.4). Catalysed by protoporphyrinogen/coproporphyrinogen III oxidase: HR49_03105, HR49_04385.
10. Protoporphyrin => Heme. Protoporphyrin + Fe2+ <=> Heme + 2 H+ (R00310, EC 4.98.1.1). Catalysed by protoporphyrin/coproporphyrin ferrochelatase: HR49_04380.

## Reaction sequence 14 (genes listed for only part of it)
1. GTP => 2,5-Diamino-6-(5-phospho-D-ribosylamino)pyrimidin-4(3H)-one. GTP + 4 H2O <=> Formate + 2,5-Diamino-6-(5-phospho-D-ribosylamino)pyrimidin-4(3H)-one + 2 Orthophosphate (R00425, EC 3.5.4.25). Catalysed by GTP cyclohydrolase II: HR49_17485.
2. 2,5-Diamino-6-(5-phospho-D-ribosylamino)pyrimidin-4(3H)-one => 5-Amino-6-(5'-phosphoribosylamino)uracil. 2,5-Diamino-6-(5-phospho-D-ribosylamino)pyrimidin-4(3H)-one + H2O <=> 5-Amino-6-(5'-phosphoribosylamino)uracil + Ammonia (R03459, EC 3.5.4.26). Catalysed by diaminohydroxyphosphoribosylaminopyrimidine deaminase / 5-amino-6-(5-phosphoribosylamino)uracil reductase: HR49_17480.
3. 5-Amino-6-(5'-phosphoribosylamino)uracil => 5-Amino-6-(5'-phospho-D-ribitylamino)uracil. 5-Amino-6-(5'-phospho-D-ribitylamino)uracil + NADP+ <=> 5-Amino-6-(5'-phosphoribosylamino)uracil + NADPH + H+ (R03458, EC 1.1.1.193). Catalysed by diaminohydroxyphosphoribosylaminopyrimidine deaminase / 5-amino-6-(5-phosphoribosylamino)uracil reductase: HR49_17480.
4. 5-Amino-6-(5'-phospho-D-ribitylamino)uracil => 5-Amino-6-(1-D-ribitylamino)uracil. 5-Amino-6-(5'-phospho-D-ribitylamino)uracil + H2O <=> 5-Amino-6-(1-D-ribitylamino)uracil + Orthophosphate (R07280, EC 3.1.3.104). Catalysed by 5-amino-6-(5-phospho-D-ribitylamino)uracil phosphatase: HR49_20115.
5. New starting compound: D-Ribulose 5-phosphate => L-3,4-Dihydroxybutan-2-one 4-phosphate. Reaction R07281. No gene is listed for this step.

The pathway described above: Biosynthesis of cofactors - Lysinibacillus fusiformis
KEGG pathway lfu01240
Class: Pathway map
